1249656.3 (emmamglass/Bacterial_Pathogens_GENRE_Database): Glycolysis / Gluconeogenesis
Organism: Ehrlichia chaffeensis str. Wakulla
13 reactions and 14 genes.
The model file names no subsystems; reactions are grouped by the subsystem or pathway that their identifiers have in BiGG, VMH, KEGG or MetaCyc, so a group may be only a fragment of its pathway.
Identifiers like ech:ECH_0509 are KEGG genes, often of other species, which seem to stand in for this genome's matching genes.

1. Enzyme N6-(Dihydrolipoyl)Lysine:Nad+ Oxidoreductase; Dihydrolipoyl Dehydrogenase (rxn31329_c), EC 1.8.1.4
   Dihydrolipoamide-E + NAD ⇌ Enzyme N6-(lipoyl)lysine + NADH + H+  (cytosol)
   Genes: ech:ECH_0509 or ech:ECH_0992

2. ALCOHOL-DEHYDROG-RXN (rxn38034_c), EC 1.1.1.1, 1.1.1.71
   Ethanol + NAD ⇌ Acetaldehyde + NADH + H+  (cytosol)
   Genes: myt:MYE_00095

3. 2-Phospho-D-glycerate 2,3-phosphomutase (rxn35234_c), EC 5.4.2.1, 5.4.2.11, 5.4.2.12
   3-Phosphoglycerate ⇌ 2-Phospho-D-glycerate  (cytosol)
   Genes: ech:ECH_0505

4. 14-3-2-protein (rxn37953_c), EC 4.2.1.11
   2-Phospho-D-glycerate ⇌ H2O + Phosphoenolpyruvate  (cytosol)
   Genes: ech:ECH_0544

5. 1,6-Diphosphofructose aldolase (rxn38097_c), EC 4.1.2.13
   1,6-di-O-phosphonato-beta-D-fructofuranose ⇌ Glycerone-phosphate + Glyceraldehyde3-phosphate  (cytosol)
   Genes: ech:ECH_0097

6. Triosephosphate Isomerase (rxn33035_c), EC 5.3.1.1
   Glyceraldehyde3-phosphate ⇌ Glycerone-phosphate  (cytosol)
   Genes: ech:ECH_0646

7. 3-phosphoglyceraldehyde dehydrogenase (rxn38113_c), EC 1.2.1.12, 1.2.1.59
   Glyceraldehyde3-phosphate + NAD + Phosphate ⇌ 1,3-Bisphospho-D-glycerate + NADH + H+  (cytosol)
   Genes: echw:ECHWAK_0019

8. 3-PGK (rxn38257_c), EC 2.7.2.3
   ATP + 3-Phosphoglycerate ⇌ ADP + 1,3-Bisphospho-D-glycerate  (cytosol)
   Genes: echa:ECHHL_1004

9. DIHYDLIPACETRANS-RXN (rxn38077_c), EC 2.3.1.12
   Acetyl-CoA + Dihydrolipoamide ⇌ CoA + S-Acetyldihydrolipoamide  (cytosol)
   Genes: echa:ECHHL_0966

10. 2-(alpha-Hydroxyethyl)thiamine diphosphate:lipoamide (rxn34254_c), EC 1.2.4.1
   Lipoamide + 2-Hydroxyethyl-ThPP ⇌ TPP + S-Acetyldihydrolipoamide  (cytosol)
   Genes: ech:ECH_0149 or ech:ECH_0220

11. pyruvate dehydrogenase E1 component alpha subunit (rxn31361_c), EC 1.2.4.1, 2.2.1.6, 4.1.1.1
   TPP + Pyruvate + H+ → 2-Hydroxyethyl-ThPP + CO2  (cytosol)
   Genes: ech:ECH_0149 or ech:ECH_0220

12. Phosphoglucomutase (rxn33867_c), EC 5.4.2.2, 5.4.2.5
   Glucose-1-phosphate ⇌ D-glucose-6-phosphate  (cytosol)
   Genes: scou:SCORR_v1c07590

13. D-fructose 1,6-diphosphatase (rxn30665_c), EC 3.1.3.11
   H2O + 1,6-di-O-phosphonato-beta-D-fructofuranose ⇌ 6-O-phosphonato-beta-D-fructofuranose + Phosphate  (cytosol)
   Genes: ech:ECH_0356